# Cardiolipin Biosynthesis CL(16:1(9Z)/18:2(9Z,12Z)/20:3(8Z,11Z,14Z)/20:5(5Z,8Z,11Z,14Z,17Z)) (SMP0084247, PW085265)

Organism: Caenorhabditis elegans
Category: Metabolite Pathway / Metabolic

## Summary
Cardiolipin (CL) is an important component of the inner mitochondrial membrane where it constitutes about 20% of the total lipid composition. It is essential for the optimal function of numerous enzymes that are involved in mitochondrial energy metabolism (Wikipedia). Cardiolipin biosynthesis occurs mainly in the mitochondria, but there also exists an alternative synthesis route for CDP-diacylglycerol that takes place in the endoplasmic reticulum. This second route may supplement this pathway. All membrane-localized enzymes are coloured dark green in the image. First, dihydroxyacetone phosphate (or glycerone phosphate) from glycolysis is used by the cytosolic enzyme glycerol-3-phosphate dehydrogenase [NAD(+)] to synthesize sn-glycerol 3-phosphate. Second, the mitochondrial outer membrane enzyme glycerol-3-phosphate acyltransferase esterifies an acyl-group to the sn-1 position of sn-glycerol 3-phosphate to form 1-acyl-sn-glycerol 3-phosphate (lysophosphatidic acid or LPA). Third, the enzyme 1-acyl-sn-glycerol-3-phosphate acyltransferase converts LPA into phosphatidic acid (PA or 1,2-diacyl-sn-glycerol 3-phosphate) by esterifying an acyl-group to the sn-2 position of the glycerol backbone. PA is then transferred to the inner mitochondrial membrane to continue cardiolipin synthesis. Fourth, magnesium-dependent phosphatidate cytidylyltransferase catalyzes the conversion of PA into CDP-diacylglycerol. Fifth, CDP-diacylglycerol--glycerol-3-phosphate 3-phosphatidyltransferase synthesizes phosphatidylglycerophosphate (PGP). Sixth, phosphatidylglycerophosphatase and protein-tyrosine phosphatase dephosphorylates PGP to form phosphatidylglycerol (PG). Last, cardiolipin synthase catalyzes the synthesis of cardiolipin by transferring a phosphatidyl group from a second CDP-diacylglycerol to PG.

## Reactions and transport
1. NADH + Dihydroxyacetone phosphate + Hydrogen Ion => NAD + Glycerol 3-phosphate; catalyst: Glycerol-3-phosphate dehydrogenase [NAD(+)], cytoplasmic (gpdh-2)
2. Palmitoleyl-CoA + Glycerol 3-phosphate => Coenzyme A + LPA(16:1(9Z)/0:0); catalyst: Probable glycerol-3-phosphate acyltransferase, mitochondrial (acl-6)
3. Linoleoyl-CoA + LPA(16:1(9Z)/0:0) => Coenzyme A + PA(16:1(9Z)/18:2(9Z,12Z)); catalyst: Putative 1-acyl-sn-glycerol-3-phosphate acyltransferase acl-1 (acl-1)
4. Transport: PA(16:1(9Z)/18:2(9Z,12Z)) [Mitochondrial Outer Membrane] => PA(16:1(9Z)/18:2(9Z,12Z)) [Mitochondrial Inner Membrane]
5. PA(16:1(9Z)/18:2(9Z,12Z)) + Cytidine triphosphate => Pyrophosphate + CDP-DG(16:1(9Z)/18:2(9Z,12Z)); catalyst: Phosphatidate cytidylyltransferase (cdgs-1); EC 2.7.7.41
6. CDP-DG(16:1(9Z)/18:2(9Z,12Z)) + Glycerol 3-phosphate => Cytidine monophosphate + PGP(16:1(9Z)/18:2(9Z,12Z)); catalyst: CDP-diacylglycerol--glycerol-3-phosphate 3-phosphatidyltransferase (pgs-1); EC 2.7.8.5
7. Water + PGP(16:1(9Z)/18:2(9Z,12Z)) => PG(16:1(9Z)/18:2(9Z,12Z)) + Phosphate; catalyst: Uncharacterized protein (F13D11.3)
8. PG(16:1(9Z)/18:2(9Z,12Z)) + CDP-DG(20:3(8Z,11Z,14Z)/20:5(5Z,8Z,11Z,14Z,17Z)) => Cytidine monophosphate + CL(16:1(9Z)/18:2(9Z,12Z)/20:3(8Z,11Z,14Z)/20:5(5Z,8Z,11Z,14Z,17Z)); catalyst: Probable cardiolipin synthase (CMP-forming) (crls-1)

## Linked pathways
Glycolysis via Dihydroxyacetone phosphate

## Proteins
Probable glycerol-3-phosphate dehydrogenase 2 (gpdh-2, P34517); Probable cardiolipin synthase (CMP-forming) (crls-1, O01916); Uncharacterized protein (F13D11.3, Q19388); CDP-diacylglycerol--glycerol-3-phosphate 3-phosphatidyltransferase (pgs-1, Q9BL79); Phosphatidate cytidylyltransferase (cdgs-1, P53439); Putative 1-acyl-sn-glycerol-3-phosphate acyltransferase acl-1 (acl-1, Q93841); Probable glycerol-3-phosphate acyltransferase, mitochondrial (acl-6, Q22949)

## Metabolites
CDP-DG(16:1(9Z)/18:2(9Z,12Z)); CDP-DG(20:3(8Z,11Z,14Z)/20:5(5Z,8Z,11Z,14Z,17Z)); CL(16:1(9Z)/18:2(9Z,12Z)/20:3(8Z,11Z,14Z)/20:5(5Z,8Z,11Z,14Z,17Z)); Coenzyme A; Cytidine monophosphate; Cytidine triphosphate; Dihydroxyacetone phosphate; Glycerol 3-phosphate; Hydrogen Ion; LPA(16:1(9Z)/0:0); Linoleoyl-CoA; NAD; NADH; PA(16:1(9Z)/18:2(9Z,12Z)); PG(16:1(9Z)/18:2(9Z,12Z)); PGP(16:1(9Z)/18:2(9Z,12Z)); Palmitoleyl-CoA; Phosphate; Pyrophosphate; Water

## References
PMID 22409430, PMID 28978773, PMID 26121959, PMID 7906398, PMID 9851916, PMID 24449268